One subsystem of GCA_003697165.2 (dienerlab/2026_strain_course), a genome-scale metabolic model of an organism or community that the file does not name: 18 reactions and 16 genes.

1. Propanoate:CoA ligase (AMP-forming), EC 6.2.1.17
   ATP + CoA + Propionate → PPi + H+ + AMP + Propionyl-CoA  (cytosol)
   Genes: CP033092_2_3446 or CP033092_2_4197

2. L-Leucine:2-oxoglutarate aminotransferase, EC 2.6.1.6, 2.6.1.42
   2-Oxoglutarate + L-Leucine ⇌ L-Glutamate + 4MOP  (cytosol)
   Genes: CP033092_2_2931 or CP033092_2_4223 or CP033092_2_4529

3. L-Valine:2-oxoglutarate aminotransferase, EC 2.6.1.6, 2.6.1.42
   2-Oxoglutarate + L-Valine ⇌ L-Glutamate + 3-Methyl-2-oxobutanoate  (cytosol)
   Genes: CP033092_2_2931 or CP033092_2_4223 or CP033092_2_4529

4. L-Isoleucine:2-oxoglutarate aminotransferase, EC 2.6.1.6, 2.6.1.42
   2-Oxoglutarate + L-Isoleucine ⇌ L-Glutamate + 3MOP  (cytosol)
   Genes: CP033092_2_2931 or CP033092_2_4223 or CP033092_2_4529

5. 2,3-Dihydroxy-3-methylbutanoate hydro-lyase, EC 4.2.1.9
   2,3-Dihydroxy-isovalerate → H2O + 3-Methyl-2-oxobutanoate  (cytosol)
   Genes: CP033092_2_2043 or CP033092_2_3879 or CP033092_2_4528

6. ATP:propanoate adenylyltransferase, EC 6.2.1.17
   ATP + Propionate → PPi + Propionyladenylate  (cytosol)
   Genes: CP033092_2_3446 or CP033092_2_4197

7. Propionyladenylate:CoA propionyltransferase, EC 6.2.1.17
   CoA + Propionyladenylate → H+ + AMP + Propionyl-CoA  (cytosol)
   Genes: CP033092_2_3446 or CP033092_2_4197

8. (R)-2,3-Dihydroxy-3-methylbutanoate hydro-lyase, EC 4.2.1.9
   (2R)-2,3-dihydroxy-3-methylbutanoate → H2O + 3-Methyl-2-oxobutanoate  (cytosol)
   Genes: CP033092_2_2043 or CP033092_2_3879 or CP033092_2_4528

9. pyruvate:pyruvate acetaldehydetransferase (decarboxylating), EC 2.2.1.6
   H+ + 2 Pyruvate → CO2 + ALCTT  (cytosol)
   Genes: (CP033092_2_1422 or CP033092_2_27 or CP033092_2_2991 or CP033092_2_3293 or CP033092_2_3692 or CP033092_2_4531) and CP033092_2_3691

10. 2-Acetolactate pyruvate-lyase (carboxylating), EC 2.2.1.6
   ALCTT + TPP ⇌ Pyruvate + 2-Hydroxyethyl-ThPP  (cytosol)
   Genes: (CP033092_2_1422 or CP033092_2_27 or CP033092_2_2991 or CP033092_2_3293 or CP033092_2_3692 or CP033092_2_4531) and CP033092_2_3691

11. pyruvate:thiamin diphosphate acetaldehydetransferase (decarboxylating), EC 2.2.1.6
   H+ + Pyruvate + TPP → CO2 + 2-Hydroxyethyl-ThPP  (cytosol)
   Genes: (CP033092_2_1422 or CP033092_2_27 or CP033092_2_2991 or CP033092_2_3293 or CP033092_2_3692 or CP033092_2_4531) and CP033092_2_3691

12. (S)-2-Aceto-2-hydroxybutanoate pyruvate-lyase (carboxylating), EC 2.2.1.6
   2-Hydroxyethyl-ThPP + 2-Oxobutyrate ⇌ TPP + 2-Aceto-2-hydroxybutanoate  (cytosol)
   Genes: (CP033092_2_1422 or CP033092_2_27 or CP033092_2_2991 or CP033092_2_3293 or CP033092_2_3692 or CP033092_2_4531) and CP033092_2_3691

13. (S)-2-Acetolactate pyruvate-lyase (carboxylating), EC 2.2.1.6
   TPP + (2S)-2-hydroxy-2-methyl-3-oxobutanoate ⇌ Pyruvate + 2-Hydroxyethyl-ThPP  (cytosol)
   Genes: (CP033092_2_1422 or CP033092_2_27 or CP033092_2_2991 or CP033092_2_3293 or CP033092_2_3692 or CP033092_2_4531) and CP033092_2_3691

14. pyruvate:2-oxobutanoate acetaldehydetransferase (decarboxylating), EC 2.2.1.6
   H+ + Pyruvate + 2-Oxobutyrate → CO2 + 2-Aceto-2-hydroxybutanoate  (cytosol)
   Genes: (CP033092_2_1422 or CP033092_2_27 or CP033092_2_2991 or CP033092_2_3293 or CP033092_2_3692 or CP033092_2_4531) and CP033092_2_3691

15. ketol-acid reductoisomerase (2-Acetolactate), EC 1.1.1.86
   H+ + NADPH + 2-Aceto-2-hydroxybutanoate ⇌ NADP + 2,3-Dihydroxy-3-methylvalerate  (cytosol)
   Genes: CP033092_2_4525

16. (R)-2,3-Dihydroxy-3-methylpentanoate hydro-lyase, EC 4.2.1.9
   2,3-Dihydroxy-3-methylvalerate → H2O + 3MOP  (cytosol)
   Genes: CP033092_2_2043 or CP033092_2_3879 or CP033092_2_4528

17. dihydroxy-acid dehydratase (2,3-dihydroxy-3-methylpentanoate), EC 4.2.1.9
   2,3-Dihydroxy-3-methylvalerate → H2O + (R)-2-Oxo-3-methylpentanoate  (cytosol)
   Genes: CP033092_2_2043 or CP033092_2_3879 or CP033092_2_4528

18. pyruvate:pyruvate acetaldehydetransferase (decarboxylating), EC 2.2.1.6
   H+ + 2 Pyruvate → CO2 + (2S)-2-hydroxy-2-methyl-3-oxobutanoate  (cytosol)
   Genes: (CP033092_2_1422 or CP033092_2_27 or CP033092_2_2991 or CP033092_2_3293 or CP033092_2_3692 or CP033092_2_4531) and CP033092_2_3691

Genes: CP033092_2_1422, CP033092_2_27, CP033092_2_2991, CP033092_2_3293, CP033092_2_3692, CP033092_2_4531, CP033092_2_3691, CP033092_2_3446, CP033092_2_4197, CP033092_2_2931, CP033092_2_4223, CP033092_2_4529, CP033092_2_2043, CP033092_2_3879, CP033092_2_4528, CP033092_2_4525

Subsystem: L-isoleucine biosynthesis IV